One subsystem of ModelinRefCondition_sqdg180_c (bgoli/cbmpy-dev), a genome-scale metabolic model of an organism or community that the file does not name: 17 reactions.
The model file names no subsystems; reactions are grouped by the subsystem or pathway that their identifiers have in BiGG, VMH, KEGG or MetaCyc, so a group may be only a fragment of its pathway.

1. CTP synthase (glutamine), EC 6.3.4.2
   ATP + H2O + L-Glutamine + UTP -> ADP + 2 H+ + Phosphate + L-Glutamate + CTP  (cytosol)

2. aspartate carbamoyltransferase, EC 2.1.3.2
   L-Aspartate + Carbamoyl phosphate -> H+ + Phosphate + N-Carbamoyl-L-aspartate  (cytosol)

3. dihydroorotase, EC 3.5.2.3
   H2O + (S)-Dihydroorotate <-> H+ + N-Carbamoyl-L-aspartate  (cytosol)

4. adenylosuccinate lyase, EC 4.3.2.2
   (S)-2-[5-Amino-1-(5-phospho-D-ribosyl)imidazole-4-carboxamido]succinate <-> 5-Amino-1-(5-Phospho-D-ribosyl)imidazole-4-carboxamide + Fumarate  (cytosol)

5. phosphoribosylaminoimidazolecarboxamide formyltransferase, EC 2.1.2.3
   5-Amino-1-(5-Phospho-D-ribosyl)imidazole-4-carboxamide + 10-Formyltetrahydrofolate <-> 5-Formamido-1-(5-phospho-D-ribosyl)imidazole-4-carboxamide + 5,6,7,8-Tetrahydrofolate  (cytosol)

6. IMP cyclohydrolase, EC 2.1.2.3, 3.5.4.10
   H2O + IMP <-> 5-Formamido-1-(5-phospho-D-ribosyl)imidazole-4-carboxamide  (cytosol)

7. phosphoribosylglycinamide formyltransferase, EC 2.1.2.2
   10-Formyltetrahydrofolate + N1-(5-Phospho-D-ribosyl)glycinamide <-> H+ + 5,6,7,8-Tetrahydrofolate + N2-Formyl-N1-(5-phospho-D-ribosyl)glycinamide  (cytosol)

8. phosphoribosylformylglycinamidine synthase, EC 6.3.5.3
   ATP + H2O + L-Glutamine + N2-Formyl-N1-(5-phospho-D-ribosyl)glycinamide -> ADP + H+ + Phosphate + L-Glutamate + 2-(Formamido)-N1-(5-phospho-D-ribosyl)acetamidine  (cytosol)

9. phosphoribosylaminoimidazole synthase, EC 6.3.3.1
   ATP + 2-(Formamido)-N1-(5-phospho-D-ribosyl)acetamidine -> ADP + 2 H+ + Phosphate + 5-amino-1-(5-phospho-D-ribosyl)imidazole  (cytosol)

10. adenylsuccinate lyase, EC 4.3.2.2
   N6-(1,2-Dicarboxyethyl)-AMP <-> AMP + Fumarate  (cytosol)

11. IMP dehydrogenase, EC 1.1.1.205
   NAD+ + H2O + IMP -> H+ + NADH + Xanthosine 5'-phosphate  (cytosol)

12. GMP synthase, EC 6.3.5.2
   ATP + Ammonium + Xanthosine 5'-phosphate -> 2 H+ + Diphosphate + AMP + GMP  (cytosol)

13. GMP synthase, EC 6.3.5.2
   ATP + H2O + L-Glutamine + Xanthosine 5'-phosphate -> 2 H+ + Diphosphate + L-Glutamate + AMP + GMP  (cytosol)

14. adenylosuccinate synthase, EC 6.3.4.4
   GTP + L-Aspartate + IMP -> 2 H+ + Phosphate + N6-(1,2-Dicarboxyethyl)-AMP + GDP  (cytosol)

15. orotidine-5'-phosphate decarboxylase, EC 4.1.1.23
   H+ + Orotidine 5'-phosphate -> CO2 + UMP  (cytosol)

16. orotate phosphoribosyltransferase, EC 2.4.2.10
   Diphosphate + Orotidine 5'-phosphate <-> 5-Phospho-alpha-D-ribose 1-diphosphate + Orotate  (cytosol)

17. glutamine phosphoribosyldiphosphate amidotransferase, EC 2.4.2.14
   H2O + L-Glutamine + 5-Phospho-alpha-D-ribose 1-diphosphate -> Diphosphate + L-Glutamate + 5-Phospho-beta-D-ribosylamine  (cytosol)

Subsystem: Purine and Pyrimidine Biosynthesis